C5-Branched dibasic acid metabolism in Enterococcus faecium NRRL B-2354
Subsystem of Path2Models BMID000000142790, a genome-scale metabolic model of Enterococcus faecium NRRL B-2354. It holds 2 reactions and 2 genes.
The model assigns no subsystems; reactions are grouped by the KEGG pathway of their KEGG reaction, so a group may be only a fragment of its pathway. Arrows are two-way because the pipeline did not curate directions.

1. pyruvate:pyruvate acetaldehydetransferase (decarboxylating), EC 2.2.1.6, 4.1.3.18
   H(+) + 2 pyruvate <=> CO(2) + 2-acetyllactate  (intracellular)
   Genes: M7W_1128

2. 2-Acetolactate carboxy-lyase, EC 4.1.1.5
   H(+) + 2-acetyllactate <=> CO(2) + (R)-acetoin  (intracellular)
   Genes: M7W_1129